Organism: Escherichia coli ED1a
Category: Metabolite Pathway / Metabolic
Propagated by homology from SMP0002114

## Description
Escherichia coli can utilize the monosaccharide D-ribose as the sole source of carbon and energy for the cell. A high-affinity ABC transport system transports D-ribose into the cell as unphosphorylated beta-D-ribopyranose. Ribose pyranase converts between the furanose and pyranose forms of beta-D-ribose. D-ribofuranose converts between the alpha and beta anomers quickly and spontaneously. Ribokinase converts D-ribose to the pentose phosphate pathway intermediate, D-ribose 5-phosphate, which can enter the central metabolism pathways to meet the cells needs.

## References
PMID 3011793, PMID 7686882, PMID 9278503, PMID 3011794, PMID 3086314, PMID 6313683

Pathway: Ribose Degradation (SMP0352802, PW358594)